# De Novo Triacylglycerol Biosynthesis TG(i-20:0/i-19:0/i-14:0) (SMP0040582, PW041486)

Organism: Homo sapiens
Category: Metabolic

## Description
A triglyceride (TG, triacylglycerol, TAG, or triacylglyceride) is an ester derived from glycerol and three fatty acids. Triglycerides are the main constituents of body fat in humans and other animals, as well as vegetable fat. They are also present in the blood to enable the bidirectional transference of adipose fat and blood glucose from the liver, and are a major component of human skin oils. (Wikipedia) De novo biosynthesis of triglycerides is also known as the phosphatidic acid pathway, and it is mainly associated with the liver and adipose tissue. All membrane-localized enzymes are coloured dark green in the image. First, dihydroxyacetone phosphate (or glycerone phosphate) from glycolysis is used by the cytosolic enzyme glycerol-3-phosphate dehydrogenase [NAD(+)] to synthesize sn-glycerol 3-phosphate. Second, the mitochondrial outer membrane enzyme glycerol-3-phosphate acyltransferase esterifies an acyl-group to the sn-1 position of sn-glycerol 3-phosphate to form 1-acyl-sn-glycerol 3-phosphate (lysophosphatidic acid or LPA). The next three steps are localized to the endoplasmic reticulum membrane. The enzyme 1-acyl-sn-glycerol-3-phosphate acyltransferase converts LPA into phosphatidic acid (1,2-diacyl-sn-glycerol 3-phosphate) by esterifying an acyl-group to the sn-2 position of the glycerol backbone. Next, magnesium-dependent phosphatidate phosphatase catalyzes the conversion of phosphatidic acid into diacylglycerol. Last, the enzyme diacylglycerol O-acyltransferase synthesizes triacylglycerol from diacylglycerol and a fatty acyl-CoA.

## Proteins
Glycerol-3-phosphate acyltransferase 1, mitochondrial (GPAM, Q9HCL2); Glycerol-3-phosphate dehydrogenase [NAD(+)], cytoplasmic (GPD1, P21695); 1-acyl-sn-glycerol-3-phosphate acyltransferase alpha (AGPAT1, Q99943); Diacylglycerol O-acyltransferase 1 (DGAT1, O75907); Phosphatidate phosphatase LPIN1 (LPIN1, Q14693)

## Metabolites
Coenzyme A; DG(i-20:0/i-19:0/0:0); Dihydroxyacetone phosphate; Glycerol 3-phosphate; Hydrogen Ion; Isoeicosanoyl-CoA; Isononadecanoyl-CoA; Isotetradecanoyl-CoA; LPA(i-20:0/0:0); NAD; NADH; PA(i-20:0/i-19:0); Phosphate; TG(i-20:0/i-19:0/i-14:0); Water

## Reactions
1. NADH + Dihydroxyacetone phosphate + Hydrogen Ion => NAD + Glycerol 3-phosphate; catalysed by Glycerol-3-phosphate dehydrogenase [NAD(+)], cytoplasmic (GPD1)
2. Isoeicosanoyl-CoA + Glycerol 3-phosphate => Coenzyme A + LPA(i-20:0/0:0); catalysed by Glycerol-3-phosphate acyltransferase 1, mitochondrial (GPAM)
3. LPA(i-20:0/0:0) + Isononadecanoyl-CoA => Coenzyme A + PA(i-20:0/i-19:0); catalysed by 1-acyl-sn-glycerol-3-phosphate acyltransferase alpha (AGPAT1)
4. Water + PA(i-20:0/i-19:0) => DG(i-20:0/i-19:0/0:0) + Phosphate; catalysed by Phosphatidate phosphatase LPIN1 (LPIN1)
5. DG(i-20:0/i-19:0/0:0) + Isotetradecanoyl-CoA => Coenzyme A + TG(i-20:0/i-19:0/i-14:0); catalysed by Diacylglycerol O-acyltransferase 1 (DGAT1)

## Linked pathways
Glycolysis via Dihydroxyacetone phosphate

## References
PMID 18238778, PMID 21873652, PMID 16214399, PMID 8944226, PMID 24549054, PMID 7772607, PMID 14702039, PMID 17974005